Betaine biosynthesis in Pseudomonas aeruginosa PAO1
Subsystem of genome-scale metabolic model for Pseudomonas aeruginosa PAO1 (medeirosfilho1/Integration-paeruginosa), a genome-scale metabolic model of Pseudomonas aeruginosa PAO1. It holds 4 reactions and 5 genes.

- H2O + Choline sulfate => Sulfate + H+ + Choline in the cytosol. Choline sulfate sulfohydrolase (EC 3.1.6.6), encoded by betC. PROTEIN_ASSOCIATION: BetC
PROTEIN_CLASS: 3.1.6.6
SOURCE: Opt208964
DGR: -16.31
DGR_ERROR: 1
KEGG: R01028
METACYC: CHOLINE-SULFATASE-RXN.c
BIGG: CHOLSH
IMO1056: null
KEGG_PATHWAY: null
METACYC_PATHWAY: AMINE-DEG|Betaine-Biosynthesis|Biosynthesis|Choline-Degradation|Degradation|P542-PWY|Polyamine-Biosynthesis
MODELSEED_PATHWAY: Scenario:Choline and Betaine Uptake and Betaine Biosynthesis/Choline to Betaine
REFERENCES: null
- FAD + Choline => Betaine aldehyde + FADH2 in the cytosol. choline dehydrogenase (FAD-dependent) (EC 1.1.99.1), encoded by (PA3710) or (betA). PROTEIN_ASSOCIATION: PA3710 or BetA
PROTEIN_CLASS: 1.1.99.1
SOURCE: iMO1056
DGR: 0.67
DGR_ERROR: 1.73457
KEGG: null
METACYC: null
BIGG: null
IMO1056: CHOLD2
KEGG_PATHWAY: null
METACYC_PATHWAY: null
MODELSEED_PATHWAY: null
REFERENCES: null
- H2O + NAD + Betaine aldehyde <=> NADH + 2 H+ + BET in the cytosol. p-cumic alcohol:NAD+ oxidoreductase (EC 1.2.1.8), encoded by (PA3504) or (betB). PROTEIN_ASSOCIATION: PA3504 or BetB
PROTEIN_CLASS: 1.2.1.8
SOURCE: iMO1056|Opt208964
DGR: -9.8
DGR_ERROR: 1.18
KEGG: R02565
METACYC: BADH-RXN.c
BIGG: BADH|BETALDHx
IMO1056: BADH
KEGG_PATHWAY: Glycine, serine and threonine metabolism
METACYC_PATHWAY: AMINE-DEG|BETSYN-PWY|Betaine-Biosynthesis|Biosynthesis|CHOLINE-BETAINE-ANA-PWY|Choline-Degradation|Degradation|P542-PWY|PWY-3722|PWY1F-353|Polyamine-Biosynthesis
MODELSEED_PATHWAY: Scenario:Choline and Betaine Uptake and Betaine Biosynthesis/Choline to Betaine
REFERENCES: null
- H2O + NADP + Betaine aldehyde <=> NADPH + 2 H+ + BET in the cytosol. p-Cumic alcohol:NADP+ oxidoreductase (EC 1.2.1.8), encoded by (PA3504) or (betB). PROTEIN_ASSOCIATION: PA3504 or BetB
PROTEIN_CLASS: 1.2.1.8
SOURCE: Opt208964
DGR: -9.8
DGR_ERROR: 1.18
KEGG: R02566
METACYC: null
BIGG: BETALDHy
IMO1056: null
KEGG_PATHWAY: Glycine, serine and threonine metabolism
METACYC_PATHWAY: null
MODELSEED_PATHWAY: Scenario:Choline and Betaine Uptake and Betaine Biosynthesis/Choline to Betaine
REFERENCES: null

Genes: betC, PA3504, betB, PA3710, betA